Pantothenate and CoA biosynthesis in Chlamydia trachomatis IU824
Subsystem of 1260222.3 (emmamglass/PATHGENN), a genome-scale metabolic model of Chlamydia trachomatis IU824. It holds 6 reactions and 3 genes.
The model file names no subsystems; reactions are grouped by the subsystem or pathway that their identifiers have in BiGG, VMH, KEGG or MetaCyc, so a group may be only a fragment of its pathway.
The model names genes by KEGG entries, such as ctg:E11023_00520. These are probably homologs, not this organism's own genes.

1. CoA:apo-[acyl-carrier-protein] pantetheinephosphotransferase (rxn06023_c), EC 2.7.8.-, 2.7.8.7
   apo-ACP + CoA ⇌ Adenosine 3-5-bisphosphate + ACP  (cytosol)
   Genes: ctg:E11023_00520

2. Dephospho-Coa Kinase (rxn33067_c), EC 2.7.1.24
   Dephospho-CoA + ATP → ADP + CoA + H+  (cytosol)
   Genes: ctr:CT_492

3. Dephospho-CoA nucleotidohydrolase (rxn02176_c), EC 3.6.1.9
   H2O + Dephospho-CoA ⇌ Phosphopantetheine + AMP + 2 H+  (cytosol)
   Genes: pca:Pcar_1432

4. ATP:pantothenate 4'-phosphotransferase (rxn12510_c), EC 2.7.1.33
   PAN + ATP ⇌ 4-phosphopantothenate + ADP + H+  (cytosol)

5. (R)-4'-Phosphopantothenate:L-cysteine ligase (rxn12512_c), EC 6.3.2.5, 6.3.2.51
   ATP + L-Cysteine + 4-phosphopantothenate → (R)-4'-Phosphopantothenoyl-L-cysteine + PPi + AMP + 2 H+  (cytosol)

6. N-[(R)-4'-Phosphopantothenoyl]-L-cysteine carboxy-lyase (rxn02341_c), EC 4.1.1.36
   (R)-4'-Phosphopantothenoyl-L-cysteine + H+ → CO2 + Phosphopantetheine  (cytosol)